Sulfur metabolism in Clostridium botulinum Ba4 str 657
Subsystem of AGORA2 Clostridium botulinum Ba4 str 657, a genome-scale metabolic model of Clostridium botulinum Ba4 str 657, version 2.01. It holds 5 reactions and 18 genes.

reaction | equation | compartment | EC | gene rule | PMID
S-Alkyl-L-cysteine S-oxide alkyl-sulfenate-lyase | S-Alkyl-L-cysteine S-oxide ⇌ 2-aminoacrylic acid + Alkyl sulfenate | cytosol | - | WP_012720495.1 or WP_003362283.1 or CLJ_RS08810 or CLJ_RS11875 | -
2-mercaptoethanesulfonate,acetoacetate:NADP+ oxidoreductase | Acetoacetate + Coenzyme M + NADP+ ⇌ CO2 + NADPH + 2-(2-Oxopropylthio)ethanesulfonate | cytosol | - | WP_003361217.1 or WP_003361213.1 | -
S-Methyl-3-phospho-1-thio-D-glycerate phosphohydrolase | H2O + S-Methyl-3-phospho-1-thio-D-glycerate ⇌ H+ + S-Methyl-1-thio-D-glycerate + phosphate | cytosol | - | CLJ_RS16300 or CLJ_RS19370 | -
Thioredoxin reductase (EC 1.8.1.9) | H+ + NADPH + Oxidized thioredoxin ⇌ NADP+ + Reduced thioredoxin | cytosol | 1.8.1.9 | CLJ_RS07780 or WP_003360230.1 or CLJ_RS19480 or CLJ_RS07755 | -
Thiosulfate thiol sulfurtransferase | 2 Reduced glutathione + thiosulfate(2-) ⇌ Oxidized glutathione + Hydrogen sulfide + Sulfite | cytosol | - | CLJ_RS03455 or CLJ_RS20630 or CLJ_RS14855 or CLJ_RS07400 or WP_003361140.1 or WP_003361816.1 | -